Mannan Metabolism in an organism or community that the file does not name
Subsystem of SRR9275386.asm1 (Gibbons-Lab/2021_microbiome_course_data), a genome-scale metabolic model of an organism or community that the file does not name. It holds 7 reactions and 1 gene.
The model file names no subsystems; reactions are grouped by the subsystem or pathway that their identifiers have in BiGG, VMH, KEGG or MetaCyc, so a group may be only a fragment of its pathway.

1. Hydrolysis of galactomannan (GALMAN4)
   Galactomannan(n=4 repeat units mannose, alpha-1,4 man) + 3 H2O → D-Galactose + 3 D-Mannose  (cytosol)
   Genes: k141_162_8
   MetaNetX MNXR99988

2. Hydrolysis of galactomannan (GALMAN6)
   Galactomannan(n=6 repeat units mannose, alpha-1,4 man) + 5 H2O → 2 D-Galactose + 4 D-Mannose  (cytosol)
   Genes: k141_162_8
   MetaNetX MNXR99990

3. Hydrolysis of glucomannan (GLCMAN4)
   Glucomannan (n=4 repeat units, glc beta-1,4 man) + 3 H2O → D-Glucose + 3 D-Mannose  (cytosol)
   Genes: k141_162_8
   MetaNetX MNXR100181

4. Hydrolysis of glucomannan (GLCMAN6)
   Glucomannan (n=6 repeat units, glc beta-1,4 man) + 5 H2O → 2 D-Glucose + 4 D-Mannose  (cytosol)
   Genes: k141_162_8
   MetaNetX MNXR100183

5. Mannase (MANA3)
   H2O + Mannotetraose → D-Mannose + Mannotriose (beta-1,4)  (cytosol)
   Genes: k141_162_8
   MetaNetX MNXR101388

6. Mannase (MANA2)
   H2O + Mannotriose (beta-1,4) → D-Mannose + Mannobiose (beta-1,4)  (cytosol)
   Genes: k141_162_8
   MetaNetX MNXR101387

7. Mannase (MANA1)
   H2O + Mannobiose (beta-1,4) → 2 D-Mannose  (cytosol)
   Genes: k141_162_8
   MetaNetX MNXR101386